Path2Models BMID000000142810: Alanine, aspartate and glutamate metabolism
Organism: Thermus thermophilus (strain SG0.5JP17-16)
27 reactions and 21 genes.
The model assigns no subsystems; reactions are grouped by the KEGG pathway of their KEGG reaction, so a group may be only a fragment of its pathway. Arrows are two-way because the pipeline did not curate directions.

1. 5-phosphoribosylamine:diphosphate phospho-alpha-D-ribosyltransferase (glutamate-amidating), EC 2.4.2.14
   H2O + L-glutamine zwitterion + 5-phosphoribosyl diphosphate <-> diphosphate(3-) + 5-phosphonato-D-ribosylaminium(1-) + L-glutamate  (intracellular)
   Genes: Ththe16_1541

2. hydrogen-carbonate:L-glutamine amido-ligase (ADP-forming, carbamate-phosphorylating), EC 6.3.5.5
   H2O + 2 ATP + L-glutamine zwitterion + bicarbonate <-> 2 H(+) + carbamoyl phosphate(2-) + 2 ADP + L-glutamate + phosphate  (intracellular)
   Genes: Ththe16_0104 or Ththe16_0618

3. carbamoyl-phosphate:L-aspartate carbamoyltransferase, EC 2.1.3.2
   H(+) + N-carbamoyl-L-aspartate(2-) + phosphate <-> carbamoyl phosphate(2-) + L-aspartate(1-)  (intracellular)
   Genes: Ththe16_0784

4. IMP:L-aspartate ligase (GDP-forming), EC 6.3.4.4
   H(+) + IMP(2-) + L-aspartate(1-) + GTP <-> 2 H(+) + GDP(2-) + N(6)-(1,2-dicarboxylatoethyl)-AMP(4-) + phosphate  (intracellular)
   Genes: Ththe16_0169

5. N6-(1,2-dicarboxyethyl)AMP AMP-lyase (fumarate-forming), EC 4.3.2.2
   AMP + fumarate(2-) <-> N(6)-(1,2-dicarboxylatoethyl)-AMP(4-)  (intracellular)
   Genes: Ththe16_1533

6. L-Aspartic acid:oxygen oxidoreductase (deaminating), EC 1.4.3.15, 1.4.3.16, 1.4.3.2
   H2O + dioxygen + L-aspartate(1-) <-> NH4(+) + hydrogen peroxide + oxaloacetate  (intracellular)
   Genes: Ththe16_1001

7. L-Alanine:NAD+ oxidoreductase (deaminating), EC 1.4.1.1
   H2O + L-alanine zwitterion + NAD(+) <-> H(+) + NADH(2-) + NH4(+) + pyruvate  (intracellular)
   Genes: Ththe16_1458 or Ththe16_0216

8. Succinate-semialdehyde:NAD+ oxidoreductase, EC 1.2.1.16, 1.2.1.24
   2 H(+) + NADH(2-) + succinate(2-) <-> 4-oxobutanoate + H2O + NAD(+)  (intracellular)
   Genes: Ththe16_1013

9. L-glutamate:NAD+ oxidoreductase (transaminating), EC 1.4.1.14
   H(+) + NADH(2-) + 2-oxoglutarate + L-glutamine zwitterion <-> NAD(+) + 2 L-glutamate  (intracellular)
   Genes: Ththe16_1480 or Ththe16_0341 or Ththe16_1594 or Ththe16_1595

10. L-Aspartate:2-oxoglutarate aminotransferase, EC 2.6.1.1
   oxaloacetate + L-glutamate <-> 2-oxoglutarate + L-aspartate(1-)  (intracellular)
   Genes: Ththe16_0341

11. L-Glutamate:NADP+ oxidoreductase (transaminating), EC 1.4.1.13
   H(+) + 2-oxoglutarate + L-glutamine zwitterion + NADPH <-> NADP(+) + 2 L-glutamate  (intracellular)
   Genes: Ththe16_1480 or Ththe16_0341 or Ththe16_1594 or Ththe16_1595

12. L-glutamate:NAD+ oxidoreductase (deaminating), EC 1.4.1.2, 1.4.1.3, 1.4.1.4
   H2O + NAD(+) + L-glutamate <-> H(+) + NADH(2-) + NH4(+) + 2-oxoglutarate  (intracellular)
   Genes: Ththe16_1594 or Ththe16_1595 or Ththe16_0341 or Ththe16_1480

13. L-Glutamate:NADP+ oxidoreductase (deaminating), EC 1.4.1.13, 1.4.1.2, 1.4.1.3, 1.4.1.4
   H2O + NADP(+) + L-glutamate <-> H(+) + NH4(+) + 2-oxoglutarate + NADPH  (intracellular)
   Genes: Ththe16_1594 or Ththe16_1595 or Ththe16_0341 or Ththe16_1480

14. 4-aminobutanoate:2-oxoglutarate aminotransferase, EC 2.6.1.19
   4-oxobutanoate + L-glutamate <-> 4-aminobutanoate + 2-oxoglutarate  (intracellular)
   Genes: Ththe16_0867

15. 4-aminobutyrate transaminase (pyruvate dependent), EC 2.6.1.-, 2.6.1.96
   4-oxobutanoate + L-alanine zwitterion <-> 4-aminobutanoate + pyruvate  (intracellular)
   Genes: Ththe16_0867

16. L-Alanine:glyoxylate aminotransferase, EC 2.6.1.44
   pyruvate + glycine <-> L-alanine zwitterion + glyoxylate  (intracellular)
   Genes: Ththe16_0216 or Ththe16_1458

17. L-Alanine:2-oxoglutarate aminotransferase, EC 2.6.1.2
   pyruvate + L-glutamate <-> 2-oxoglutarate + L-alanine zwitterion  (intracellular)
   Genes: Ththe16_0216 or Ththe16_1458 or Ththe16_0341

18. L-alanine:oxaloacetate aminotransferase, EC 2.6.1.12
   pyruvate + L-aspartate(1-) <-> L-alanine zwitterion + oxaloacetate  (intracellular)
   Genes: Ththe16_0216 or Ththe16_1458

19. L-Glutamate:ammonia ligase (ADP-forming), EC 6.3.1.2
   H(+) + L-glutamine zwitterion + ADP + phosphate <-> NH4(+) + ATP + L-glutamate  (intracellular)
   Genes: Ththe16_1341

20. (S)-1-pyrroline-5-carboxylate:NAD+ oxidoreductase, EC 1.5.1.-, 1.5.1.12
   2 H2O + (S)-1-pyrroline-5-carboxylate + NAD(+) <-> H(+) + NADH(2-) + L-glutamate  (intracellular)
   Genes: Ththe16_1596

21. (S)-1-pyrroline-5-carboxylate:NADP+ oxidoreductase, EC 1.5.1.12
   2 H2O + (S)-1-pyrroline-5-carboxylate + NADP(+) <-> H(+) + NADPH + L-glutamate  (intracellular)
   Genes: Ththe16_1596

22. L-glutamine:D-fructose-6-phosphate isomerase (deaminating), EC 2.6.1.16
   L-glutamine zwitterion + beta-D-fructofuranose 6-phosphate(2-) <-> 2-ammonio-2-deoxy-D-glucopyranose 6-phosphate(1-) + L-glutamate  (intracellular)
   Genes: Ththe16_1897 or Ththe16_1402

23. L-Glutamine amidohydrolase, EC 1.4.1.13, 1.4.7.1, 3.5.1.2, 3.5.1.38, 4.3.3.6, 6.3.5.4, 6.3.5.5
   H2O + L-glutamine zwitterion <-> NH4(+) + L-glutamate  (intracellular)
   Genes: Ththe16_1341

24. L-aspartate:L-glutamine amido-ligase (AMP-forming), EC 6.3.5.4
   H2O + ATP + L-glutamine zwitterion + L-aspartate(1-) <-> H(+) + diphosphate(3-) + AMP + L-asparagine zwitterion + L-glutamate  (intracellular)
   Genes: Ththe16_1480

25. L-Citrulline:L-aspartate ligase (AMP-forming), EC 6.3.4.5
   H(+) + diphosphate(3-) + AMP + (N(omega)-L-arginino)succinate(1-) <-> L-citrulline zwitterion + ATP + L-aspartate(1-)  (intracellular)
   Genes: Ththe16_0099

26. Succinate-semialdehyde:NADP+ oxidoreductase, EC 1.2.1.16, 1.2.1.79
   2 H(+) + succinate(2-) + NADPH <-> 4-oxobutanoate + H2O + NADP(+)  (intracellular)
   Genes: Ththe16_1013

27. 2-(Nomega-L-arginino)succinate arginine-lyase (fumarate-forming), EC 4.3.2.1
   L-argininium(1+) + fumarate(2-) <-> (N(omega)-L-arginino)succinate(1-)  (intracellular)
   Genes: Ththe16_0100